Pathway: Metabolic pathways - Priestia filamentosa (part 5 of 9)
KEGG pathway beo01100
Organism: Priestia filamentosa (Prokaryotes > Bacteria > Bacilli > Priestia)
Derived from the reference map by orthology, which does not show that the pathway is active here.

Tryptophan biosynthesis, chorismate => tryptophan (module M00023, partly present)
4. 1-(2-Carboxyphenylamino)-1-deoxy-D-ribulose 5-phosphate <=> Indoleglycerol phosphate. 1-(2-Carboxyphenylamino)-1-deoxy-D-ribulose 5-phosphate <=> Indoleglycerol phosphate + CO2 + H2O (R03508, EC 4.1.1.48). Catalysed by indole-3-glycerol phosphate synthase: BEH_18835.
5. Indoleglycerol phosphate <=> L-Tryptophan. L-Serine + Indoleglycerol phosphate <=> L-Tryptophan + D-Glyceraldehyde 3-phosphate + H2O (R02722, EC 4.2.1.20). Catalysed by tryptophan synthase alpha chain: BEH_18820; tryptophan synthase beta chain: BEH_18825.

De novo pyrimidine biosynthesis, glutamine (+ PRPP) => UMP (module M00051, partly present)
1. L-Glutamine <=> Carbamoyl phosphate. 2 ATP + L-Glutamine + HCO3- + H2O <=> 2 ADP + Orthophosphate + L-Glutamate + Carbamoyl phosphate (R00575, EC 6.3.5.5). Catalysed by carbamoyl-phosphate synthase large subunit: BEH_03735, BEH_18505; carbamoyl-phosphate synthase small subunit: BEH_03730, BEH_18510.
2. Carbamoyl phosphate <=> N-Carbamoyl-L-aspartate. Carbamoyl phosphate + L-Aspartate <=> Orthophosphate + N-Carbamoyl-L-aspartate (R01397, EC 2.1.3.2). Catalysed by aspartate carbamoyltransferase catalytic subunit: BEH_18520.
3. N-Carbamoyl-L-aspartate <=> (S)-Dihydroorotate. (S)-Dihydroorotate + H2O <=> N-Carbamoyl-L-aspartate (R01993, EC 3.5.2.3). Catalysed by dihydroorotase: BEH_04045, BEH_18515.
4. (S)-Dihydroorotate <=> Orotate. (S)-Dihydroorotate + NAD+ <=> Orotate + H+ + NADH (R01869, EC 1.3.1.14). Catalysed by dihydroorotate dehydrogenase electron transfer subunit: BEH_18500; dihydroorotate dehydrogenase (NAD+) catalytic subunit: BEH_18495.
5. Orotate + 5-Phospho-alpha-D-ribose 1-diphosphate <=> Orotidine 5'-phosphate. Orotidine 5'-phosphate + Diphosphate <=> Orotate + 5-Phospho-alpha-D-ribose 1-diphosphate (R01870, EC 2.4.2.10). Catalysed by orotate phosphoribosyltransferase: BEH_18485.
6. Orotidine 5'-phosphate <=> UMP. Orotidine 5'-phosphate <=> UMP + CO2 (R00965, EC 4.1.1.23). Catalysed by orotidine-5'-phosphate decarboxylase: BEH_18490.

Leucine degradation, leucine => acetoacetate + acetyl-CoA (module M00036, partly present)
1. L-Leucine <=> 4-Methyl-2-oxopentanoate. L-Leucine + 2-Oxoglutarate <=> 4-Methyl-2-oxopentanoate + L-Glutamate (R01090, EC 2.6.1.42). Catalysed by branched-chain amino acid aminotransferase: BEH_04205.
2. 4-Methyl-2-oxopentanoate + Enzyme N6-(lipoyl)lysine => [Dihydrolipoyllysine-residue (2-methylpropanoyl)transferase] S-(3-methylbutanoyl)dihydrolipoyllysine. 4-Methyl-2-oxopentanoate + Thiamin diphosphate <=> 3-Methyl-1-hydroxybutyl-ThPP + CO2 (R07601, EC 1.2.4.4). Catalysed by 2-oxoisovalerate dehydrogenase E1 component subunit alpha: BEH_00945, BEH_19430; 2-oxoisovalerate dehydrogenase E1 component subunit beta: BEH_00950, BEH_19425. Then: 3-Methyl-1-hydroxybutyl-ThPP + Enzyme N6-(lipoyl)lysine <=> [Dihydrolipoyllysine-residue (2-methylpropanoyl)transferase] S-(3-methylbutanoyl)dihydrolipoyllysine + Thiamin diphosphate (R07602, EC 1.2.4.4). Catalysed by 2-oxoisovalerate dehydrogenase E1 component subunit alpha: BEH_00945, BEH_19430; 2-oxoisovalerate dehydrogenase E1 component subunit beta: BEH_00950, BEH_19425.
3. [Dihydrolipoyllysine-residue (2-methylpropanoyl)transferase] S-(3-methylbutanoyl)dihydrolipoyllysine <=> 3-Methylbutanoyl-CoA + Enzyme N6-(dihydrolipoyl)lysine. 3-Methylbutanoyl-CoA + Enzyme N6-(dihydrolipoyl)lysine <=> CoA + [Dihydrolipoyllysine-residue (2-methylpropanoyl)transferase] S-(3-methylbutanoyl)dihydrolipoyllysine (R04097, EC 2.3.1.168). Catalysed by 2-oxoisovalerate dehydrogenase E2 component (dihydrolipoyl transacylase): BEH_00955, BEH_19420.
4. Enzyme N6-(dihydrolipoyl)lysine <=> Enzyme N6-(lipoyl)lysine. Reaction R07618 (BEH_05245, BEH_09905, BEH_19435), as in step 6 of module M00009.
5. From the product of step 3: 3-Methylbutanoyl-CoA <=> 3-Methylcrotonyl-CoA. Reaction R04095. No gene is listed for this step.
6. 3-Methylcrotonyl-CoA <=> 3-Methylglutaconyl-CoA. Reaction R04138. No gene is listed for this step.
7. 3-Methylglutaconyl-CoA <=> (S)-3-Hydroxy-3-methylglutaryl-CoA. Reaction R02085. No gene is listed for this step.
8. (S)-3-Hydroxy-3-methylglutaryl-CoA <=> Acetoacetate. (S)-3-Hydroxy-3-methylglutaryl-CoA <=> Acetyl-CoA + Acetoacetate (R01360, EC 4.1.3.4). Catalysed by hydroxymethylglutaryl-CoA lyase: BEH_13045, BEH_15040.

NAD biosynthesis, tryptophan => quinolinate => NAD (module M00912, partly present)
1. L-Tryptophan <=> L-Formylkynurenine. L-Tryptophan + Oxygen <=> L-Formylkynurenine (R00678, EC 1.13.11.11). Catalysed by tryptophan 2,3-dioxygenase: BEH_04550.
2. L-Formylkynurenine <=> L-Kynurenine. L-Formylkynurenine + H2O <=> Formate + L-Kynurenine (R01959, EC 3.5.1.9). Catalysed by arylformamidase: BEH_04545, BEH_23725.
3. L-Kynurenine <=> 3-Hydroxy-L-kynurenine. Reaction R01960. No gene is listed for this step.
4. 3-Hydroxy-L-kynurenine <=> 3-Hydroxyanthranilate. 3-Hydroxy-L-kynurenine + H2O <=> 3-Hydroxyanthranilate + L-Alanine (R02668, EC 3.7.1.3). Catalysed by kynureninase: BEH_04555.
5. 3-Hydroxyanthranilate <=> 2-Amino-3-carboxymuconate semialdehyde. Reaction R02665. No gene is listed for this step.
6. 2-Amino-3-carboxymuconate semialdehyde <=> Quinolinate. Quinolinate + H2O <=> 2-Amino-3-carboxymuconate semialdehyde (R04293). Non-enzymatic.
7. Quinolinate <=> Nicotinate D-ribonucleotide. Reaction R03348 (BEH_20515), as in step 3 of module M00115.
8. Nicotinate D-ribonucleotide <=> Deamino-NAD+. Reaction R03005 (BEH_20225), as in step 4 of module M00115.
9. Deamino-NAD+ <=> NAD+. Reaction R00189 (BEH_04760), as in step 5 of module M00115.

Cysteine biosynthesis, methionine => cysteine (module M00609, partly present)
1. L-Methionine <=> S-Adenosyl-L-methionine. Reaction R00177 (BEH_21710), as in step 1 of module M00034.
2. S-Adenosyl-L-methionine <=> S-Adenosyl-L-homocysteine. Reaction R10404. No gene is listed for this step.
3. S-Adenosyl-L-homocysteine <=> S-Ribosyl-L-homocysteine. S-Adenosyl-L-homocysteine + H2O <=> S-Ribosyl-L-homocysteine + Adenine (R00194, EC 3.2.2.9). Catalysed by adenosylhomocysteine nucleosidase: BEH_20280.
4. S-Ribosyl-L-homocysteine <=> L-Homocysteine. S-Ribosyl-L-homocysteine <=> (S)-4,5-Dihydroxypentane-2,3-dione + L-Homocysteine (R01291, EC 4.4.1.21). Catalysed by S-ribosylhomocysteine lyase: BEH_21780.
5. L-Homocysteine <=> L-Cystathionine. O-Acetyl-L-serine + L-Homocysteine <=> L-Cystathionine + Acetate (R10305, EC 2.5.1.134). Catalysed by cystathionine beta-synthase (O-acetyl-L-serine): BEH_16505.
6. L-Cystathionine <=> L-Cysteine. L-Cystathionine + H2O <=> L-Cysteine + Ammonia + 2-Oxobutanoate (R01001, EC 4.4.1.1). Catalysed by cystathionine gamma-lyase / homocysteine desulfhydrase: BEH_16500.

Pyrimidine deoxyribonucleotide biosynthesis, UDP => dTTP (module M00938, partly present)
1. UDP <=> dUDP. Reaction R02018 (BEH_06905, BEH_07960, BEH_19645, BEH_06910, BEH_07965), as in step 7 of module M00053.
2. dUDP <=> dUTP. Reaction R02331 (BEH_18865), as in step 8 of module M00053.
3. dUTP <=> dUMP. Reaction R02100. No gene is listed for this step.
4. dUMP <=> dTMP. dUMP + 5,10-Methylenetetrahydrofolate <=> Dihydrofolate + dTMP (R02101, EC 2.1.1.45). Catalysed by thymidylate synthase: BEH_06120, BEH_07995.
5. dTMP <=> dTDP. ATP + dTMP <=> ADP + dTDP (R02094, EC 2.7.4.9). Catalysed by dTMP kinase: BEH_00250.
6. dTDP <=> dTTP. ATP + dTDP <=> ADP + dTTP (R02093, EC 2.7.4.6). Catalysed by nucleoside-diphosphate kinase: BEH_18865.

Pantothenate biosynthesis, valine/L-aspartate => pantothenate (module M00119, partly present)
1. L-Valine <=> 3-Methyl-2-oxobutanoic acid. Reaction R01214 (BEH_04205), as in step 5 of module M00019.
2. 3-Methyl-2-oxobutanoic acid <=> 2-Dehydropantoate. 5,10-Methylenetetrahydrofolate + 3-Methyl-2-oxobutanoic acid + H2O <=> Tetrahydrofolate + 2-Dehydropantoate (R01226, EC 2.1.2.11). Catalysed by 3-methyl-2-oxobutanoate hydroxymethyltransferase: BEH_05435.
3. 2-Dehydropantoate <=> (R)-Pantoate. (R)-Pantoate + NADP+ <=> 2-Dehydropantoate + NADPH + H+ (R02472, EC 1.1.1.169). Catalysed by 2-dehydropantoate 2-reductase: BEH_16895, BEH_18680.
4. New starting compound: L-Aspartate <=> beta-Alanine. Reaction R00489. No gene is listed for this step.
5. (R)-Pantoate + beta-Alanine <=> Pantothenate. ATP + (R)-Pantoate + beta-Alanine <=> AMP + Diphosphate + Pantothenate (R02473, EC 6.3.2.1). Catalysed by pantoate--beta-alanine ligase: BEH_05440.

Homoprotocatechuate degradation, homoprotocatechuate => 2-oxohept-3-enedioate (module M00533, partly present)
1. 3,4-Dihydroxyphenylacetate <=> 2-Hydroxy-5-carboxymethylmuconate semialdehyde. Reaction R03303. No gene is listed for this step.
2. 2-Hydroxy-5-carboxymethylmuconate semialdehyde <=> 5-Carboxymethyl-2-hydroxymuconate. 2-Hydroxy-5-carboxymethylmuconate semialdehyde + NAD+ + H2O <=> 5-Carboxymethyl-2-hydroxymuconate + NADH + H+ (R04418, EC 1.2.1.60). Catalysed by 5-carboxymethyl-2-hydroxymuconic-semialdehyde dehydrogenase: BEH_12550.
3. 5-Carboxymethyl-2-hydroxymuconate <=> 5-Carboxy-2-oxohept-3-enedioate (R04379, EC 5.3.3.10). Catalysed by 5-carboxymethyl-2-hydroxymuconate isomerase: BEH_12500.
4. 5-Carboxy-2-oxohept-3-enedioate <=> 2-Hydroxyhepta-2,4-dienedioate. 5-Carboxy-2-oxohept-3-enedioate <=> 2-Hydroxyhepta-2,4-dienedioate + CO2 (R04380, EC 4.1.1.68). Catalysed by 5-oxopent-3-ene-1,2,5-tricarboxylate decarboxylase / 2-hydroxyhepta-2,4-diene-1,7-dioate isomerase: BEH_12505, BEH_12510.
5. 2-Hydroxyhepta-2,4-dienedioate <=> 2-Oxohept-3-enedioate. 2-Oxohept-3-enedioate <=> 2-Hydroxyhepta-2,4-dienedioate (R04134, EC 5.3.3.-). Catalysed by 5-oxopent-3-ene-1,2,5-tricarboxylate decarboxylase / 2-hydroxyhepta-2,4-diene-1,7-dioate isomerase: BEH_12505, BEH_12510.

Purine degradation, xanthine => urea (module M00546, partly present)
1. Xanthine <=> Urate. Reaction R02103 (BEH_09825, BEH_24270, BEH_09830), as in step 7 of module M00958.
2. Urate <=> 5-Hydroxyisourate. Urate + Oxygen + H2O <=> 5-Hydroxyisourate + Hydrogen peroxide (R02106, EC 1.7.3.3). Catalysed by urate oxidase / 2-oxo-4-hydroxy-4-carboxy-5-ureidoimidazoline decarboxylase: BEH_09915.
3. 5-Hydroxyisourate <=> 5-Hydroxy-2-oxo-4-ureido-2,5-dihydro-1H-imidazole-5-carboxylate. Reaction R06601. No gene is listed for this step.
4. 5-Hydroxy-2-oxo-4-ureido-2,5-dihydro-1H-imidazole-5-carboxylate <=> (S)-Allantoin. 5-Hydroxy-2-oxo-4-ureido-2,5-dihydro-1H-imidazole-5-carboxylate <=> (S)-Allantoin + CO2 (R06604, EC 4.1.1.97). Catalysed by urate oxidase / 2-oxo-4-hydroxy-4-carboxy-5-ureidoimidazoline decarboxylase: BEH_09915.
5. (S)-Allantoin <=> Allantoate. (S)-Allantoin + H2O <=> Allantoate (R02425, EC 3.5.2.5). Catalysed by allantoinase: BEH_02080.
6. Allantoate <=> Urea. Reaction R02422. No gene is listed for this step.

Phenylalanine biosynthesis, chorismate => phenylpyruvate => phenylalanine (module M00024, partly present)
1. Chorismate <=> Prephenate (R01715, EC 5.4.99.5). Catalysed by chorismate mutase: BEH_20540; 3-deoxy-7-phosphoheptulonate synthase / chorismate mutase: BEH_16085.
2. Prephenate <=> Phenylpyruvate. Prephenate <=> Phenylpyruvate + H2O + CO2 (R01373, EC 4.2.1.51). Catalysed by prephenate dehydratase: BEH_20535.
3. Phenylpyruvate <=> L-Phenylalanine. L-Phenylalanine + 2-Oxoglutarate <=> Phenylpyruvate + L-Glutamate (R00694, EC 2.6.1.1, 2.6.1.9). Catalysed by aspartate aminotransferase: BEH_05455; histidinol-phosphate aminotransferase: BEH_18815; aspartate aminotransferase: BEH_01240.

Tyrosine biosynthesis, chorismate => HPP => tyrosine (module M00025, partly present)
1. Chorismate <=> Prephenate. Reaction R01715 (BEH_20540, BEH_16085), as in step 1 of module M00024.
2. Prephenate <=> 3-(4-Hydroxyphenyl)pyruvate. Prephenate + NAD+ <=> 3-(4-Hydroxyphenyl)pyruvate + CO2 + NADH + H+ (R01728, EC 1.3.1.12). Catalysed by prephenate dehydrogenase: BEH_18810.
3. 3-(4-Hydroxyphenyl)pyruvate <=> L-Tyrosine. L-Tyrosine + 2-Oxoglutarate <=> 3-(4-Hydroxyphenyl)pyruvate + L-Glutamate (R00734, EC 2.6.1.1, 2.6.1.9). Catalysed by aspartate aminotransferase: BEH_05455; histidinol-phosphate aminotransferase: BEH_18815; aspartate aminotransferase: BEH_01240.

GABA (gamma-Aminobutyrate) shunt (module M00027, partly present)
1. L-Glutamate <=> 4-Aminobutanoate. Reaction R00261. No gene is listed for this step.
2. 4-Aminobutanoate <=> Succinate semialdehyde. 4-Aminobutanoate + 2-Oxoglutarate <=> Succinate semialdehyde + L-Glutamate (R01648, EC 2.6.1.19). Catalysed by 4-aminobutyrate aminotransferase: BEH_17600; 4-aminobutyrate aminotransferase / (S)-3-amino-2-methylpropionate transaminase / 5-aminovalerate transaminase: BEH_06685.
3. Succinate semialdehyde <=> Succinate. Succinate semialdehyde + NAD+ + H2O <=> Succinate + NADH + H+ (R00713, EC 1.2.1.16). Catalysed by succinate-semialdehyde dehydrogenase / glutarate-semialdehyde dehydrogenase: gabD (BEH_01130), gabD (BEH_06695). Alternatively: Succinate semialdehyde + NADP+ + H2O <=> Succinate + NADPH + H+ (R00714, EC 1.2.1.16, 1.2.1.79). Catalysed by succinate-semialdehyde dehydrogenase / glutarate-semialdehyde dehydrogenase: gabD.

C1-unit interconversion, prokaryotes (module M00140, partly present)
1. Tetrahydrofolate <=> 5,10-Methylenetetrahydrofolate. 5,10-Methylenetetrahydrofolate + Glycine + H2O <=> Tetrahydrofolate + L-Serine (R00945, EC 2.1.2.1). Catalysed by glycine hydroxymethyltransferase: BEH_23440.
2. 5,10-Methylenetetrahydrofolate <=> 5,10-Methenyltetrahydrofolate. 5,10-Methylenetetrahydrofolate + NADP+ <=> 5,10-Methenyltetrahydrofolate + NADPH (R01220, EC 1.5.1.5). Catalysed by methylenetetrahydrofolate dehydrogenase (NADP+) / methenyltetrahydrofolate cyclohydrolase: BEH_19535.
3. 5,10-Methenyltetrahydrofolate <=> 10-Formyltetrahydrofolate. 5,10-Methenyltetrahydrofolate + H2O <=> 10-Formyltetrahydrofolate + H+ (R01655, EC 3.5.4.9). Catalysed by methylenetetrahydrofolate dehydrogenase (NADP+) / methenyltetrahydrofolate cyclohydrolase: BEH_19535.
4. 10-Formyltetrahydrofolate <=> Tetrahydrofolate. Reaction R00943. No gene is listed for this step.

Propanoyl-CoA metabolism, propanoyl-CoA => succinyl-CoA (module M00741, partly present)
1. Propanoyl-CoA <=> (S)-Methylmalonyl-CoA. ATP + Propanoyl-CoA + HCO3- <=> ADP + Orthophosphate + (S)-Methylmalonyl-CoA (R01859, EC 6.4.1.3). Catalysed by propionyl-CoA carboxylase beta subunit: BEH_19355.
2. (S)-Methylmalonyl-CoA <=> (R)-Methylmalonyl-CoA. (R)-Methylmalonyl-CoA <=> (S)-Methylmalonyl-CoA (R02765, EC 5.1.99.1). Catalysed by methylmalonyl-CoA/ethylmalonyl-CoA epimerase: BEH_19360.
3. (R)-Methylmalonyl-CoA <=> Succinyl-CoA (R00833, EC 5.4.99.2). Catalysed by methylmalonyl-CoA mutase: BEH_19410, BEH_24440.

Isoleucine biosynthesis, pyruvate => 2-oxobutanoate (module M00535, partly present)
1. Pyruvate <=> (R)-2-Methylmalate. Reaction R07399. No gene is listed for this step.
2. (R)-2-Methylmalate <=> 2-Methylmaleate. (R)-2-Methylmalate <=> 2-Methylmaleate + H2O (R03896, EC 4.2.1.35). Catalysed by 3-isopropylmalate/(R)-2-methylmalate dehydratase large subunit: BEH_20755; 3-isopropylmalate/(R)-2-methylmalate dehydratase small subunit: BEH_20750.
3. 2-Methylmaleate <=> D-erythro-3-Methylmalate. 2-Methylmaleate + H2O <=> D-erythro-3-Methylmalate (R03898, EC 4.2.1.35). Catalysed by 3-isopropylmalate/(R)-2-methylmalate dehydratase large subunit: BEH_20755; 3-isopropylmalate/(R)-2-methylmalate dehydratase small subunit: BEH_20750.
4. D-erythro-3-Methylmalate <=> 2-Oxobutanoate. 2-Oxobutanoate + CO2 + NADH + H+ <=> D-erythro-3-Methylmalate + NAD+ (R00994, EC 1.1.1.85). Catalysed by 3-isopropylmalate dehydrogenase: BEH_13135, BEH_20760.

Catechol ortho-cleavage, catechol => 3-oxoadipate (module M00568, partly present)
1. Catechol <=> cis,cis-Muconate. Catechol + Oxygen <=> cis,cis-Muconate (R00817, EC 1.13.11.1). Catalysed by catechol 1,2-dioxygenase: BEH_06755.
2. cis,cis-Muconate <=> (S)-5-Oxo-2,5-dihydrofuran-2-acetate (R06989, EC 5.5.1.1). Catalysed by muconate cycloisomerase: BEH_06740.
3. (S)-5-Oxo-2,5-dihydrofuran-2-acetate <=> 2-Oxo-2,3-dihydrofuran-5-acetate. Reaction R06990. No gene is listed for this step.
4. 2-Oxo-2,3-dihydrofuran-5-acetate <=> 3-Oxoadipate. 2-Oxo-2,3-dihydrofuran-5-acetate + H2O <=> 3-Oxoadipate (R02991, EC 3.1.1.24). Catalysed by 3-oxoadipate enol-lactonase: BEH_24255, BEH_24700.

Betaine degradation, bacteria, betaine => pyruvate (module M00975, partly present)
1. Betaine <=> N,N-Dimethylglycine. Reaction R13016. No gene is listed for this step.
2. N,N-Dimethylglycine <=> Sarcosine. Reaction R01564 or R01565 or R13028. No gene is listed for this step.
3. Sarcosine <=> Glycine. Sarcosine + H2O + Oxygen <=> Glycine + Formaldehyde + Hydrogen peroxide (R00610, EC 1.5.3.1). Catalysed by sarcosine oxidase: BEH_13970.
4. Glycine <=> L-Serine. Reaction R00945 (BEH_23440), as in step 1 of module M00140.
5. L-Serine <=> Pyruvate. L-Serine <=> Pyruvate + Ammonia (R00220, EC 4.3.1.17, 4.3.1.19). Catalysed by L-serine dehydratase: BEH_18375, BEH_18380; threonine dehydratase: BEH_06135.

Guanine ribonucleotide degradation, GMP => Urate (module M00959, partly present)
1. GMP <=> Guanosine. GMP + H2O <=> Guanosine + Orthophosphate (R01227, EC 3.1.3.5). Catalysed by 5'-nucleotidase: BEH_01840, BEH_06365; 5'/3'-nucleotidase: BEH_04160; 5'-nucleotidase / UDP-sugar diphosphatase: BEH_04950.
2. Guanosine <=> Guanine. Guanosine + Orthophosphate <=> Guanine + alpha-D-Ribose 1-phosphate (R02147, EC 2.4.2.1). Catalysed by purine-nucleoside phosphorylase: BEH_19215; purine-nucleoside phosphorylase: BEH_06285; purine-nucleoside/S-methyl-5'-thioadenosine phosphorylase / adenosine deaminase: BEH_18580.
3. Guanine <=> Xanthine. Reaction R01676. No gene is listed for this step.
4. Xanthine <=> Urate. Reaction R02103 (BEH_09825, BEH_24270, BEH_09830), as in step 7 of module M00958.

Acylglycerol degradation (module M00098, partly present)
1. Triacylglycerol <=> 1,2-Diacyl-sn-glycerol. Triacylglycerol + H2O <=> 1,2-Diacyl-sn-glycerol + Fatty acid (R02250, EC 3.1.1.3). Catalysed by triacylglycerol lipase: BEH_10595.
2. 1,2-Diacyl-sn-glycerol <=> 1-Acylglycerol. 1,2-Diacyl-sn-glycerol + H2O <=> 1-Acylglycerol + Fatty acid (R02687, EC 3.1.1.3). Catalysed by triacylglycerol lipase: BEH_10595.
3. 1-Acylglycerol <=> Glycerol. Reaction R01351. No gene is listed for this step.

Assimilatory nitrate reduction, nitrate => ammonia (module M00531, partly present)
1. Nitrate <=> Nitrite. Reaction R00791 or R00794 or R00796 or R00798. No gene is listed for this step.
2. Nitrite <=> Ammonia. Ammonia + 3 NAD+ + 2 H2O <=> Nitrite + 3 NADH + 3 H+ (R00787, EC 1.7.1.4). Catalysed by nitrite reductase [NAD(P)H] small subunit: BEH_16280; nitrite reductase [NAD(P)H] large subunit: BEH_02520, BEH_16285. Alternatively: Ammonia + 3 NADP+ + 2 H2O <=> Nitrite + 3 NADPH + 3 H+ (R00789, EC 1.7.1.4). Catalysed by nitrite reductase [NAD(P)H] small subunit: BEH_16280; nitrite reductase [NAD(P)H] large subunit: BEH_02520, BEH_16285.

UDP-GalNAcA biosynthesis, UDP-GlcNAc => UDP-GalNAcA (module M01036, partly present)
1. UDP-N-acetyl-alpha-D-glucosamine <=> UDP-N-acetyl-2-amino-2-deoxy-D-glucuronate. UDP-N-acetyl-alpha-D-glucosamine + 2 NAD+ + H2O <=> UDP-N-acetyl-2-amino-2-deoxy-D-glucuronate + 2 NADH + 2 H+ (R00421, EC 1.1.1.136). Catalysed by UDP-N-acetyl-D-glucosamine/UDP-N-acetyl-D-galactosamine dehydrogenase: BEH_17485; UDP-N-acetyl-D-glucosamine dehydrogenase: BEH_04455.
2. UDP-N-acetyl-2-amino-2-deoxy-D-glucuronate <=> UDP-N-acetyl-D-galactosaminuronic acid. Reaction R08706. No gene is listed for this step.
3. From the substrate of step 1: UDP-N-acetyl-alpha-D-glucosamine <=> UDP-N-acetyl-D-galactosamine. Reaction R00418. No gene is listed for this step.
4. UDP-N-acetyl-D-galactosamine <=> UDP-N-acetyl-D-galactosaminuronic acid. UDP-N-acetyl-D-galactosamine + 2 NAD+ + H2O <=> UDP-N-acetyl-D-galactosaminuronic acid + 2 NADH + 2 H+ (R06894, EC 1.1.1.-). Catalysed by UDP-N-acetyl-D-glucosamine/UDP-N-acetyl-D-galactosamine dehydrogenase: BEH_17485.

Further reactions
- 3-Hydroxypropionyl-CoA <=> Propenoyl-CoA. 3-Hydroxypropionyl-CoA <=> Propenoyl-CoA + H2O (R03045, EC 4.2.1.17). Catalysed by enoyl-CoA hydratase: BEH_11180.
- Propenoyl-CoA <=> Propanoyl-CoA. Propanoyl-CoA + NADP+ <=> Propenoyl-CoA + NADPH + H+ (R00919, EC 1.3.1.-). Catalysed by acrylyl-CoA reductase (NADPH): BEH_21770.
- trans,trans-Farnesyl diphosphate <=> Presqualene diphosphate. 2 trans,trans-Farnesyl diphosphate <=> Diphosphate + Presqualene diphosphate (R00702, EC 2.5.1.21). Catalysed by farnesyl-diphosphate farnesyltransferase: BEH_04580.
- Presqualene diphosphate <=> Squalene. Presqualene diphosphate + NADPH + H+ <=> Diphosphate + Squalene + NADP+ (R02872, EC 2.5.1.21). Catalysed by farnesyl-diphosphate farnesyltransferase: BEH_04580.
- Catechol <=> 2-Hydroxymuconate semialdehyde. Catechol + Oxygen <=> 2-Hydroxymuconate semialdehyde (R00816, EC 1.13.11.2). Catalysed by catechol 2,3-dioxygenase: BEH_19475.
- 2-Hydroxymuconate <=> gamma-Oxalocrotonate (R03966, EC 5.3.2.6). Catalysed by 4-oxalocrotonate tautomerase: BEH_23660.
- 4-Hydroxy-2-oxopentanoate <=> Pyruvate + Acetaldehyde. Acetaldehyde + Pyruvate <=> 4-Hydroxy-2-oxopentanoate (R00750, EC 4.1.3.39). Catalysed by 4-hydroxy 2-oxovalerate aldolase: BEH_08655.
- 4-Methylcatechol <=> 2-Hydroxy-5-methyl-cis,cis-muconic semialdehyde. 4-Methylcatechol + Oxygen <=> 2-Hydroxy-5-methyl-cis,cis-muconic semialdehyde (R05295, EC 1.13.11.2). Catalysed by catechol 2,3-dioxygenase: BEH_19475.
- 2-Hydroxy-5-methyl-cis,cis-muconate <=> 2-Oxo-5-methyl-cis-muconate (R05389, EC 5.3.2.6). Catalysed by 4-oxalocrotonate tautomerase: BEH_23660.
- 3-Oxo-OPC8-CoA <=> OPC6-CoA. OPC6-CoA + Acetyl-CoA <=> CoA + 3-Oxo-OPC8-CoA (R07891, EC 2.3.1.16). Catalysed by acetyl-CoA acyltransferase: BEH_22425.
- 3-Oxo-OPC6-CoA <=> OPC4-CoA. OPC4-CoA + Acetyl-CoA <=> CoA + 3-Oxo-OPC6-CoA (R07895, EC 2.3.1.16). Catalysed by acetyl-CoA acyltransferase: BEH_22425.
- 3-Oxo-OPC4-CoA <=> (+)-7-Isojasmonic acid CoA. (+)-7-Isojasmonic acid CoA + Acetyl-CoA <=> CoA + 3-Oxo-OPC4-CoA (R07899, EC 2.3.1.16). Catalysed by acetyl-CoA acyltransferase: BEH_22425.
- Pyruvate <=> Oxaloacetate. ATP + Pyruvate + HCO3- <=> ADP + Orthophosphate + Oxaloacetate (R00344, EC 6.4.1.1). Catalysed by pyruvate carboxylase: BEH_05330.
- Acetoacetyl-CoA <=> (R)-3-Hydroxybutanoyl-CoA. (R)-3-Hydroxybutanoyl-CoA + NADP+ <=> Acetoacetyl-CoA + NADPH + H+ (R01977, EC 1.1.1.36). Catalysed by acetoacetyl-CoA reductase: BEH_04715.
- (R)-3-Hydroxybutanoyl-CoA <=> Crotonoyl-CoA. (R)-3-Hydroxybutanoyl-CoA <=> Crotonoyl-CoA + H2O (R03027, EC 4.2.1.55). Catalysed by 3-hydroxybutyryl-CoA dehydratase: BEH_17055.
- (2S)-Ethylmalonyl-CoA <=> (2R)-Ethylmalonyl-CoA (R09979, EC 5.1.99.1). Catalysed by methylmalonyl-CoA/ethylmalonyl-CoA epimerase: BEH_19360.
- 2-Oxoglutarate <=> L-Glutamate. L-Glutamate + NADP+ + H2O <=> 2-Oxoglutarate + Ammonia + NADPH + H+ (R00248, EC 1.4.1.13, 1.4.1.4). Catalysed by glutamate dehydrogenase (NADP+): BEH_02300; glutamate synthase (NADPH) large chain: BEH_08055; glutamate synthase (NADPH) small chain: BEH_08060.
- D-Erythrose 4-phosphate + Glycerone phosphate <=> Sedoheptulose 1,7-bisphosphate. Sedoheptulose 1,7-bisphosphate <=> Glycerone phosphate + D-Erythrose 4-phosphate (R01829, EC 4.1.2.13). Catalysed by fructose-bisphosphate aldolase, class II: BEH_06925, BEH_11130, BEH_23535.
- trans-Anhydromevalonate 5-phosphate <=> Isopentenyl phosphate. trans-Anhydromevalonate 5-phosphate <=> Isopentenyl phosphate + CO2 (R12895, EC 4.1.1.126). Catalysed by flavin prenyltransferase: BEH_01525, BEH_02255, BEH_06710.
- (5S,6S)-6-Amino-5-hydroxycyclohexa-1,3-diene-1-carboxylate <=> (1R,6S)-6-Amino-5-oxocyclohex-2-ene-1-carboxylate (R09707, EC 5.3.3.17). Catalysed by trans-2,3-dihydro-3-hydroxyanthranilate isomerase: BEH_15810.
- 5-Aminopentanoate <=> 5-Oxopentanoate. 5-Aminopentanoate + 2-Oxoglutarate <=> 5-Oxopentanoate + L-Glutamate (R02274, EC 2.6.1.48). Catalysed by 4-aminobutyrate aminotransferase / (S)-3-amino-2-methylpropionate transaminase / 5-aminovalerate transaminase: BEH_06685.
- 5-Oxopentanoate <=> Glutarate. 5-Oxopentanoate + NAD+ + H2O <=> Glutarate + NADH + H+ (R02401, EC 1.2.1.20). Catalysed by succinate-semialdehyde dehydrogenase / glutarate-semialdehyde dehydrogenase: gabD.
- Hydroxypyruvate <=> D-Glycerate. D-Glycerate + NAD+ <=> Hydroxypyruvate + NADH + H+ (R01388, EC 1.1.1.26, 1.1.1.81). Catalysed by glyoxylate reductase: BEH_01285; glyoxylate/hydroxypyruvate/2-ketogluconate reductase: BEH_10460.
- D-Glycerate <=> 2-Phospho-D-glycerate. D-Glycerate + ATP <=> 2-Phospho-D-glycerate + ADP (R08572, EC 2.7.1.165). Catalysed by glycerate 2-kinase: BEH_23900.
- 2-Phosphoglycolate <=> Glycolate. 2-Phosphoglycolate + H2O <=> Glycolate + Orthophosphate (R01334, EC 3.1.3.18). Catalysed by phosphoglycolate phosphatase: BEH_13420, BEH_24860, BEH_25870.
- Glycolate + Oxygen <=> Glyoxylate + Hydrogen peroxide (R00475, EC 1.1.3.15). Catalysed by glycolate dehydrogenase FAD-linked subunit: BEH_04730; glycolate dehydrogenase iron-sulfur subunit: BEH_04725.
- Hydroxypyruvate <=> D-Glycerate. D-Glycerate + NADP+ <=> Hydroxypyruvate + NADPH + H+ (R01392, EC 1.1.1.79, 1.1.1.81). Catalysed by glyoxylate/hydroxypyruvate/2-ketogluconate reductase: BEH_10460.
- Uridine <=> alpha-D-Ribose 1-phosphate. Uridine + Orthophosphate <=> Uracil + alpha-D-Ribose 1-phosphate (R01876, EC 2.4.2.2). Catalysed by pyrimidine-nucleoside phosphorylase: deoA (BEH_19210).
- 4-Hydroxy-3-polyprenylbenzoate <=> 2-Polyprenylphenol. 2-Polyprenylphenol + CO2 <=> 4-Hydroxy-3-polyprenylbenzoate (R04985, EC 4.1.1.98). Catalysed by flavin prenyltransferase: BEH_01525, BEH_02255, BEH_06710.
- 2-Methoxy-6-all-trans-polyprenyl-1,4-benzoquinol <=> 5-Methoxy-2-methyl-3-(all-trans-polyprenyl)benzene-1,4-diol. S-Adenosyl-L-methionine + 2-Methoxy-6-all-trans-polyprenyl-1,4-benzoquinol <=> S-Adenosyl-L-homocysteine + 5-Methoxy-2-methyl-3-(all-trans-polyprenyl)benzene-1,4-diol (R09737, EC 2.1.1.201). Catalysed by demethylmenaquinone methyltransferase / 2-methoxy-6-polyprenyl-1,4-benzoquinol methylase: BEH_18875.
- UDP-glucose <=> UDP-glucuronate. UDP-glucose + H2O + 2 NAD+ <=> UDP-glucuronate + 2 NADH + 2 H+ (R00286, EC 1.1.1.22). Catalysed by UDPglucose 6-dehydrogenase: BEH_23285.
- Xylitol <=> D-Xylulose. Xylitol + NAD+ <=> D-Xylulose + NADH + H+ (R01896, EC 1.1.1.14). Catalysed by L-iditol 2-dehydrogenase: BEH_00910.
- D-Xylulose <=> D-Xylulose 5-phosphate. ATP + D-Xylulose <=> ADP + D-Xylulose 5-phosphate (R01639, EC 2.7.1.17). Catalysed by xylulokinase: BEH_02415, BEH_10435.
- D-Fructose 6-phosphate <=> D-Mannose 6-phosphate. D-Mannose 6-phosphate <=> D-Fructose 6-phosphate (R00772, EC 5.3.1.8). Catalysed by mannose-6-phosphate isomerase: BEH_08380.
- L-Galactose <=> L-Galactono-1,4-lactone. L-Galactose + NAD+ <=> L-Galactono-1,4-lactone + NADH + H+ (R07675, EC 1.1.1.122). Catalysed by D-threo-aldose 1-dehydrogenase: BEH_26555.
- Oxaloacetate <=> L-Aspartate. L-Aspartate + 2-Oxoglutarate <=> Oxaloacetate + L-Glutamate (R00355, EC 2.6.1.1). Catalysed by aspartate aminotransferase: BEH_05455; aspartate aminotransferase: BEH_01240.
- N-Acetyl-L-citrulline <=> L-Citrulline. N-Acetyl-L-citrulline + H2O <=> Acetate + L-Citrulline (R09107, EC 3.5.1.16). Catalysed by acetylornithine deacetylase: BEH_06220.
- Anthraniloyl-CoA <=> 2-Methylquinolin-4-ol. Anthraniloyl-CoA + 2 Malonyl-CoA <=> 2-Methylquinolin-4-ol + 3 CO2 + 3 CoA (R12049, EC 2.3.1.-). Catalysed by acyl carrier protein: BEH_18345.
- Indoleglycerol phosphate <=> Indole. Indoleglycerol phosphate <=> Indole + D-Glyceraldehyde 3-phosphate (R02340, EC 4.2.1.20). Catalysed by tryptophan synthase alpha chain: BEH_18820; tryptophan synthase beta chain: BEH_18825.
- Acetate <=> Acetyl-CoA. ATP + Acetate + CoA <=> AMP + Diphosphate + Acetyl-CoA (R00235, EC 6.2.1.1). Catalysed by acetyl-CoA synthetase: BEH_13060, BEH_15115, BEH_21345.
- 5,10-Methylenetetrahydrofolate <=> 5-Methyltetrahydrofolate. 5-Methyltetrahydrofolate + NAD+ <=> 5,10-Methylenetetrahydrofolate + NADH + H+ (R07168, EC 1.5.1.54). Catalysed by methionine synthase / methylenetetrahydrofolate reductase (NADH): BEH_04990.
- 2-Oxo-3-hydroxy-4-phosphobutanoate <=> O-Phospho-4-hydroxy-L-threonine. O-Phospho-4-hydroxy-L-threonine + 2-Oxoglutarate <=> 2-Oxo-3-hydroxy-4-phosphobutanoate + L-Glutamate (R05085, EC 2.6.1.52). Catalysed by phosphoserine aminotransferase: BEH_03475.
- L-4-Hydroxyphenylglycine + L-Arginine + L-Serine <=> Nocardicin G. 5 ATP + 3 L-4-Hydroxyphenylglycine + L-Arginine + L-Serine + H2O <=> 5 AMP + 5 Diphosphate + Nocardicin G + L-4-Hydroxyphenylglycyl-L-arginine (R10880). Catalysed by MbtH protein: BEH_16970.
- D-Galactonate <=> 2-Dehydro-3-deoxy-D-galactonate. D-Galactonate <=> 2-Dehydro-3-deoxy-D-galactonate + H2O (R03033, EC 4.2.1.6). Catalysed by galactonate dehydratase: BEH_11070.
- Thiamin monophosphate <=> Thiamine. Thiamin monophosphate + H2O <=> Thiamine + Orthophosphate (R02135, EC 3.1.3.1, 3.1.3.100). Catalysed by alkaline phosphatase: BEH_03250, BEH_15350; ribosome biogenesis GTPase / thiamine phosphate phosphatase: BEH_18420.
- Thiamine <=> Thiamin diphosphate. ATP + Thiamine <=> AMP + Thiamin diphosphate (R00619, EC 2.7.6.2). Catalysed by thiamine pyrophosphokinase: BEH_18410.
